Citrate cycle (TCA cycle) in Shewanella woodyi ATCC 51908
Subsystem of KBase model GCF_000019525.1, a genome-scale metabolic model of Shewanella woodyi ATCC 51908. It holds 12 reactions and 11 genes.
The model file names no subsystems; reactions are grouped by the subsystem or pathway that their identifiers have in BiGG, VMH, KEGG or MetaCyc, so a group may be only a fragment of its pathway.

1. (S)-malate:NAD+ oxidoreductase, EC 1.1.1.299, 1.1.1.37
   NAD + L-Malate <-> NADH + Oxaloacetate + H+  (cytosol)
   Genes: SWOO_RS05100
   KEGG R00342

2. acetyl-CoA:oxaloacetate C-acetyltransferase (thioester-hydrolysing), EC 2.3.3.1, 2.3.3.16, 2.3.3.3
   H2O + Acetyl-CoA + Oxaloacetate -> CoA + H+ + Citrate  (cytosol)
   Genes: SWOO_RS09395
   KEGG R00351

3. citrate hydro-lyase (cis-aconitate-forming), EC 4.2.1.3, 4.2.1.4
   Citrate <-> H2O + cis-Aconitate  (cytosol)
   Genes: SWOO_RS01470 or SWOO_RS01470
   KEGG R01325

4. isocitrate hydro-lyase (cis-aconitate-forming), EC 4.2.1.3
   Isocitrate <-> H2O + cis-Aconitate  (cytosol)
   Genes: SWOO_RS01470 or SWOO_RS01470
   KEGG R01900

5. Succinate:CoA ligase (ADP-forming), EC 6.2.1.5
   ATP + CoA + Succinate <-> ADP + Phosphate + Succinyl-CoA  (cytosol)
   Genes: SWOO_RS09430 and SWOO_RS09435
   KEGG R00405

6. succinyl-CoA:enzyme N6-(dihydrolipoyl)lysine S-succinyltransferase, EC 2.3.1.61
   Succinyl-CoA + Dihydrolipoamide <-> CoA + S-Succinyldihydrolipoamide  (cytosol)
   Genes: SWOO_RS09425
   KEGG R02570

7. 3-Carboxy-1-hydroxypropyl-ThPP:lipoamde, EC 1.2.4.2
   Lipoamide + 3-Carboxy-1-hydroxypropyl-ThPP <-> TPP + S-Succinyldihydrolipoamide  (cytosol)
   Genes: SWOO_RS09420
   KEGG R03316

8. 2-Oxoglutarate:Thiamin diphosphate 2-oxidoreductase(decarboxylating, EC 1.2.4.2
   2-Oxoglutarate + TPP + H+ -> CO2 + 3-Carboxy-1-hydroxypropyl-ThPP  (cytosol)
   Genes: SWOO_RS09420
   KEGG R00621

9. Isocitrate:NAD+ oxidoreductase (decarboxylating), EC 1.1.1.286, 1.1.1.41
   NAD + Isocitrate -> NADH + CO2 + 2-Oxoglutarate  (cytosol)
   Genes: SWOO_RS17870
   KEGG R00709

10. (S)-malate hydro-lyase (fumarate-forming), EC 4.2.1.2
   L-Malate <-> H2O + Fumarate  (cytosol)
   Genes: SWOO_RS11415 or SWOO_RS21865
   KEGG R01082

11. Isocitrate:NADP+ oxidoreductase (decarboxylating), EC 1.1.1.42
   NADP + Isocitrate <-> NADPH + H+ + Oxalosuccinate  (cytosol)
   Genes: SWOO_RS13915
   KEGG R01899

12. oxalosuccinate carboxy-lyase (2-oxoglutarate-forming), EC 1.1.1.42, 4.1.1.-
   H+ + Oxalosuccinate -> CO2 + 2-Oxoglutarate  (cytosol)
   Genes: SWOO_RS13915
   KEGG R00268